Propanoate metabolism in Bacillus cereus VD115
Subsystem of AGORA2 Bacillus cereus VD115, a genome-scale metabolic model of Bacillus cereus VD115, version 2.01. It holds 15 reactions and 40 genes.

- 2-Hydroxybutyrate + NAD+ ⇌ 2-Oxobutanoate + H+ + NADH in the cytosol. 2-Hydroxybutyrate:NAD+ Oxidoreductase (EC 1.1.1.27), encoded by WP_000715329.1 or WP_000715347.1 or IIO_RS00130 or IIO_RS15675 or IIO_RS22775 or WP_000828230.1.
- 2-Oxobutanoate + CoA → Formate + Propanoyl-CoA in the cytosol. 2-Oxobutanoate formate lyase (EC 2.3.1.54), encoded by IIO_RS25635.
- H2O + Oxaloacetate + Propanoyl-CoA → 2-methylcitrate(3-) + CoA + H+ in the cytosol. 2-Methylcitrate Synthase (EC 2.3.3.5), encoded by IIO_RS13410 or IIO_RS19475.
- 2-methylcitrate(3-) → (Z)-but-2-ene-1,2,3-tricarboxylate + H2O in the cytosol. 2-methylcitrate dehydratase (EC 4.2.1.79), encoded by WP_000598147.1 or IIO_RS13405.
- (Z)-but-2-ene-1,2,3-tricarboxylate + H2O ⇌ (2S,3R)-3-hydroxybutane-1,2,3-tricarboxylate in the cytosol. 2-Methylisocitrate Dehydratase (EC 4.2.1.99), encoded by IIO_RS07285.
- (2S,3R)-3-hydroxybutane-1,2,3-tricarboxylate ⇌ Pyruvate + Succinate in the cytosol. methylisocitrate lyase (EC 4.1.3.30), encoded by WP_000312644.1 or IIO_RS13400.
- Malonyl-CoA + Pyruvate ⇌ Acetyl-CoA + Oxaloacetate in the cytosol. Malonyl CoA pyruvate carboxytransferase, encoded by WP_000018839.1 or IIO_RS05765.
- (S)-methylmalonyl-CoA(5-) + Pyruvate ⇌ Oxaloacetate + Propanoyl-CoA in the cytosol. S 2 Methyl 3 oxopropanoyl CoA pyruvate carboxyltransferase, encoded by WP_000018839.1 or IIO_RS05765.
- phosphate + Propanoyl-CoA → CoA + Propanoyl phosphate in the cytosol. Phosphate acetyltransferase (EC 2.3.1.8), encoded by IIO_RS20930 or WP_000067216.1.
- ADP + Propanoyl phosphate ⇌ ATP + Propionate in the cytosol. Propionate kinase (EC 2.7.2.1), encoded by IIO_RS01535 or WP_000034585.1.
- ATP + CoA + Propionate → ADP + phosphate + Propanoyl-CoA in the cytosol. Acetate Coenzyme A Ligase (ADP-Forming) (EC 6.2.1.13), encoded by unknown gene and IIO_RS01385.
- Acetoacetate + ATP + CoA → Acetoacetyl-CoA + AMP + Diphosphate in the cytosol. Acetoacetyl Coenzyme A:Acetate Coa-Transferase (EC 6.2.1.16), encoded by IIO_RS12345 and (IIO_RS28765 or IIO_RS07225 or WP_000414723.1 or IIO_RS11265 or IIO_RS19580 or WP_000980198.1 or WP_001055194.1 or IIO_RS02100 or WP_000281984.1 or IIO_RS24115 or IIO_RS08275).
- ATP + H+ + Isobutyrate, 2-Methylpropanoate ⇌ 2-Methylpropanoyl phosphate + ADP in the cytosol. ATP:branched-chain-fatty-acid 1-phosphotransferase, encoded by WP_000692464.1 or WP_000448017.1.
- Homocitrate ⇌ H2O + cis-Homoaconitate (iAF692) in the cytosol. 2-Hydroxybutane-1,2,4-tricarboxylate hydro-lyase, encoded by WP_000877706.1.
- CoA + 3-oxopropanoate + NADP+ ⇌ H+ + Malonyl-CoA + NADPH in the cytosol. 3-Oxopropanoate:NADP+ oxidoreductase (decarboxylating, CoA-acetylating), encoded by WP_000414857.1 or IIO_RS06220 or WP_000037432.1 or IIO_RS12965.